One subsystem of Path2Models BMID000000141399, a genome-scale metabolic model of Dechloromonas aromatica (strain RCB): 2 reactions and 1 gene.
The model assigns no subsystems; reactions are grouped by the KEGG pathway of their KEGG reaction, so a group may be only a fragment of its pathway. Arrows are two-way because the pipeline did not curate directions.

- H2O + 2,2-bis(4-hydroxyphenyl)-1-propanol + NAD(+) <=> H(+) + NADH(2-) + bisphenol A + dioxygen in the intracellular. R06884 (EC 1.14.13.-), encoded by Daro_3510.
- H2O + NADP(+) + 4-(1-hydroxyethyl)phenol <=> H(+) + dioxygen + NADPH + 4-ethylphenol in the intracellular. R06890 (EC 1.14.13.-), encoded by Daro_3510.

Subsystem: Bisphenol degradation